Diaphorobacter-nitroreducens (paromita98/RECONSTRUCTION-OF-GENOME-SCALE-METABOLIC-MODEL): pyrimidine deoxyribonucleotides biosynthesis from CTP
Organism: Diaphorobacter nitroreducens
35 reactions and 11 genes.

- H2O + ATP => Phosphate + H+ + ADP in the cytosol. ATP phosphohydrolase (protein-secreting) (EC 7.1.2.2, 3.6.3.14), encoded by NZ_CP016278_1_2934413_2932860 or NZ_CP016278_1_1032972_1034468 or NZ_CP016278_1_1460815_1460036 or NZ_CP016278_1_1598582_1596870 or NZ_CP016278_1_2354380_2355390 or NZ_CP016278_1_2511445_2509718 or NZ_CP016278_1_305360_304293.
- ATP + 2'-Deoxy-5-hydroxymethylcytidine-5'-diphosphate <=> ADP + 2'-Deoxy-5-hydroxymethylcytidine-5'-triphosphate in the cytosol. ATP:2'-deoxy-5-hydroxymethylcytidine-5'-diphosphate phosphotransferase (EC 2.7.4.6), encoded by NZ_CP016278_1_2048995_2048573.
- ATP + UDP <=> ADP + UTP in the cytosol. ATP:UDP phosphotransferase (EC 2.7.4.6), encoded by NZ_CP016278_1_2048995_2048573.
- H2O + UTP => Phosphate + H+ + UDP in the cytosol. UTP phosphohydrolase (EC 3.6.1.15), no gene assigned.
- ATP + GDP <=> ADP + GTP in the cytosol. ATP:GDP phosphotransferase (EC 2.7.4.6), encoded by NZ_CP016278_1_2048995_2048573.
- H2O + GTP => Phosphate + H+ + GDP in the cytosol. GTP phosphohydrolase (vesicle-releasing) (EC 3.6.1.15), no gene assigned.
- H2O + TPP => Phosphate + 2 H+ + Thiamine phosphate in the cytosol. Thiamin diphosphate phosphohydrolase (EC 3.6.1.15), no gene assigned.
- H+ + ATP + dUMP <=> ADP + dUDP in the cytosol. ATP:dUMP phosphotransferase (EC 2.7.4.12, 2.7.4.13, 2.7.4.9), encoded by NZ_CP016278_1_722105_722734.
- ATP + dUDP <=> ADP + dUTP in the cytosol. ATP:dUDP phosphotransferase (EC 2.7.4.6), encoded by NZ_CP016278_1_2048995_2048573.
- H2O + dUTP => Phosphate + H+ + dUDP in the cytosol. dUTP nucleotidohydrolase (EC 3.6.1.15), no gene assigned.
- 5-10-Methylenetetrahydrofolate + dUMP => Dihydrofolate + dTMP in the cytosol. 5,10-Methylenetetrahydrofolate:dUMP C-methyltransferase (EC 2.1.1.45), encoded by NZ_CP016278_1_1786388_1787218.
- H+ + ATP + dTMP <=> ADP + dTDP in the cytosol. ATP:dTMP phosphotransferase (EC 2.7.4.12, 2.7.4.13, 2.7.4.9), encoded by NZ_CP016278_1_722105_722734.
- ATP + dTDP <=> ADP + TTP in the cytosol. ATP:dTDP phosphotransferase (EC 2.7.4.6), encoded by NZ_CP016278_1_2048995_2048573.
- H2O + TTP => Phosphate + H+ + dTDP in the cytosol. NUCLEOSIDE-TRIPHOSPHATASE-RXN (EC 3.6.1.15), no gene assigned.
- 5-10-Methylenetetrahydrofolate + dUMP + FMNH2 <=> H+ + FMN + Tetrahydrofolate + dTMP in the cytosol. TMDSf (EC 2.1.1.45), encoded by NZ_CP016278_1_1786388_1787218.
- H2O + XTP => Phosphate + H+ + XDP in the cytosol. nucleoside-triphosphatase (XTP) (EC 3.6.1.15), no gene assigned.
- ATP + NDP <=> ADP + NTP in the cytosol. ATP:nucleoside-diphosphate phosphotransferase (EC 2.7.4.6), encoded by NZ_CP016278_1_2048995_2048573.
- H2O + NTP => Phosphate + H+ + NDP in the cytosol. NTP phosphohydrolase (EC 3.6.1.15), no gene assigned.
- H2O + CTP => Phosphate + H+ + CDP in the cytosol. CTP phosphohydrolase (EC 3.6.1.15), no gene assigned.
- ATP + CDP <=> ADP + CTP in the cytosol. ATP:CDP phosphotransferase (EC 2.7.4.6), encoded by NZ_CP016278_1_2048995_2048573.
- CDP + trdrd => H2O + dCDP + trdox in the cytosol. 2'-Deoxycytidine diphosphate:oxidized-thioredoxin 2'-oxidoreductase (EC 1.17.4.1), encoded by NZ_CP016278_1_3868871_3866058.
- ATP + dCDP <=> ADP + dCTP in the cytosol. ATP:dCDP phosphotransferase (EC 2.7.4.6), encoded by NZ_CP016278_1_2048995_2048573.
- H2O + dCTP => Phosphate + H+ + dCDP in the cytosol. nucleoside triphosphate phosphohydrolase (EC 3.6.1.15), no gene assigned.
- H2O + trdox + 2'-Deoxyribonucleoside diphosphate <=> trdrd + Ribonucleoside diphosphate in the cytosol. 2'-Deoxyribonucleoside diphosphate:oxidized-thioredoxin 2'-oxidoreductase (EC 1.17.4.1), encoded by NZ_CP016278_1_3868871_3866058.
- ADP + trdrd => H2O + dADP + trdox in the cytosol. 2'-Deoxyadenosine 5'-diphosphate:oxidized-thioredoxin 2'-oxidoreductase (EC 1.17.4.1), encoded by NZ_CP016278_1_3868871_3866058.
- ATP + dADP <=> ADP + dATP in the cytosol. ATP:dADP phosphotransferase (EC 2.7.4.6), encoded by NZ_CP016278_1_2048995_2048573.
- H2O + dATP => Phosphate + H+ + dADP in the cytosol. nucleoside triphosphate phosphohydrolase (EC 3.6.1.15), no gene assigned.
- GDP + trdrd => H2O + dGDP + trdox in the cytosol. 2'-Deoxyguanosine 5'-diphosphate:oxidized-thioredoxin 2'-oxidoreductase (EC 1.17.4.1), encoded by NZ_CP016278_1_3868871_3866058.
- ATP + dGDP <=> ADP + dGTP in the cytosol. ATP:dGDP phosphotransferase (EC 2.7.4.6), encoded by NZ_CP016278_1_2048995_2048573.
- H2O + dGTP => Phosphate + H+ + dGDP in the cytosol. nucleoside triphosphate phosphohydrolase (EC 3.6.1.15), no gene assigned.
- UDP + trdrd => H2O + dUDP + trdox in the cytosol. 2'-Deoxyuridine 5'-diphosphate:oxidized-thioredoxin 2'-oxidoreductase (EC 1.17.4.1), encoded by NZ_CP016278_1_3868871_3866058.
- H2O + ITP => Phosphate + H+ + IDP in the cytosol. ITP phosphohydrolase (EC 3.6.1.15), no gene assigned.
- ATP + IDP <=> ADP + ITP in the cytosol. ATP:IDP phosphotransferase (EC 2.7.4.6), encoded by NZ_CP016278_1_2048995_2048573.
- ATP + dIDP <=> ADP + dITP in the cytosol. ATP:dIDP phosphotransferase (EC 2.7.4.6), encoded by NZ_CP016278_1_2048995_2048573.
- H2O + dITP => Phosphate + H+ + dIDP in the cytosol. nucleoside-triphosphatase (dITP) (EC 3.6.1.15), no gene assigned.